Trehalose Biosynthesis I (SMP0510260)

Organism: Bacteroides fragilis 3_1_12
Category: Metabolite Pathway / Metabolic
Propagated by homology from SMP0002100

Description:
Trehalose is a disaccharide made of two glucose molecules that can be used as a store of energy, as well as water retention and protection from freezing at low temperatures. In this pathway, glucose-6-phosphate from the galactose metabolism pathway combines with uridine diphosphate glucose to form alpha,alpha-trehalose 6-phosphate, as well as uridine 5’-diphosphate and a hydrogen ion as byroducts in a reaction catalyzed by alpha,alpha-trehalose-phosphate synthase [UDP-forming]. Following this, alpha,alpha-trehalose 6-phosphate is converted to alpha,alpha-trehalose following the hydrolytic cleavage of its phosphate group by trehalose-phosphate phosphatase. Alpha,alpha-trehalose can then function as energy stores until it is broken down as a part of the trehalose degradation pathway when needed.